Fructooligosaccharides(FOS) and Raffinose Utilization in an organism or community that the file does not name
Subsystem of Opt171101_1.gapfilled (migp11/consistency-analysis), a genome-scale metabolic model of an organism or community that the file does not name. It holds 7 reactions and 11 genes.

1. D-Glucose-ABC transport (rxn05147), EC 7.5.2.-
   D-Glucose [extracellular] + H2O [cytosol] + ATP [cytosol] => H+ [cytosol] + D-Glucose [cytosol] + ADP [cytosol] + Phosphate [cytosol]
   Genes: (peg.1436) or (peg.1616 and peg.1617 and peg.1618) or (peg.1708 and peg.1709 and peg.1710)

2. alpha-D-Glucoside glucohydrolase (rxn00817), EC 3.2.1.22
   Melibiose + H2O <=> Galactose + D-Glucose  (cytosol)
   Genes: peg.1711

3. Raffinose galactohydrolase (rxn00818), EC 3.2.1.22
   H2O + Melitose <=> Galactose + Sucrose  (cytosol)
   Genes: peg.1711

4. a-galactosidase (stachyose) (rxn02596), EC 3.2.1.22
   Galactose + Melitose => H2O + Stachyose  (cytosol)
   Genes: peg.1711

5. rxn03838, EC 3.2.1.22
   Manninotriose + H2O => Melibiose + Galactose  (cytosol)
   Genes: peg.1711

6. L-Arabinose-ABC transport (rxn05173)
   arabinose_C5H10O5 [extracellular] + H2O [cytosol] + ATP [cytosol] => arabinose_C5H10O5 [cytosol] + ADP [cytosol] + H+ [cytosol] + Phosphate [cytosol]
   Genes: (peg.1436) or (peg.1616 and peg.1617 and peg.1618) or (peg.1708 and peg.1709 and peg.1710)

7. Maltose-ABC transport (rxn05170), EC 3.6.3.18, 3.6.3.19, 3.A.1.1.-
   H2O [cytosol] + Maltose [extracellular] + ATP [cytosol] => ADP [cytosol] + Maltose [cytosol] + Phosphate [cytosol] + H+ [cytosol]
   Genes: (peg.1436) or (peg.1616 and peg.1617 and peg.1618) or (peg.1708 and peg.1709 and peg.1710) or (peg.1915 and peg.1916 and peg.2181)

Genes: peg.1436, peg.1616, peg.1617, peg.1618, peg.1708, peg.1709, peg.1710, peg.1711, peg.1915, peg.1916, peg.2181